bisucaberin biosynthesis in an organism that the file does not name
Subsystem of halo_metacycmodel_100 (Halo-GEM), a genome-scale metabolic model of an organism that the file does not name. It holds 4 reactions and 2 genes.

- N-hydroxycadaverine + succinyl-CoA => CoA + N-hydroxy-N-succinylcadaverine in the system. hydroxycadaverine acyl transferase;hydroxycadaverine succinyl-transferase, encoded by TD01GL003570. PMID 15600304.
- ATP + 2 N-hydroxy-N-succinylcadaverine => AMP + pre-bisucaberin + diphosphate + H+ in the system. pre-bisucaberin synthetase, encoded by TD01GL003570. PMID 18956041.
- ATP + pre-bisucaberin => AMP + bisucaberin + diphosphate + H+ in the system. pre-bisucaberin cyclase, encoded by TD01GL003570. PMID 18956041.
- L-lysine + H+ => cadaverine + CO2 in the system. lysine decarboxylase;L-lysine decarboxylase (EC 4.1.1.18), encoded by TD01GL003567.

Genes: TD01GL003570, TD01GL003567